A KEGG organism pathway
Organism: Erythrobacter sp. BLCC-B19 (Prokaryotes > Bacteria > Alphaproteobacteria > Erythrobacter)
Derived from the reference map by orthology, which does not show that the pathway is active here.
Only part of this genome's gene assignments is listed here.

## Reactions
  Dolichyl phosphate D-mannose + [Protein]-L-serine => (Man)1 (Ser/Thr)1. Dolichyl phosphate D-mannose + [Protein]-L-serine <=> Dolichyl phosphate + G13027 (R07620, EC 2.4.1.109). Catalysed by dolichyl-phosphate-mannose-protein mannosyltransferase: PS060_11955.

The pathway described above: Mannose type O-glycan biosynthesis - Erythrobacter sp. BLCC-B19
KEGG pathway erq00515
Class: Metabolism > Glycan biosynthesis and metabolism

Biosynthesis of mammalian O-mannosyl glycans is initiated by the transfer of mannose from mannose-P-Dol to serine or threonine residue, followed by extensions with N-acetylglucosamine (GlcNAc) and galactose (Gal) to generate core M1, M2 and M3 glycans. Core M1 and M2 glycans can then be further attached by fucose residues, sialic acid terminals and sulfatded glucuroinc acid terminals. Core M3 glycan is involved in the synthesis of alpha-dystroglycan, a heavily glycosylated protein found in muscle and brain tissues. Core M3 glycan contains a tandem repeat of ribitol 5-phosphate (Rbo5P) and -alpha3-GlcA-beta3-Xyl- repeating structures. Defects of genes encoding core glycans and modified core M3 glycans are associated with various congenital diseases, such as muscular dystrophies caused by reduced O-mannosylation of alpha-dystroglycan in skeletal muscles.
